A KEGG organism pathway
Organism: Burkholderia mallei ATCC 23344 (Prokaryotes > Bacteria > Betaproteobacteria > Burkholderia)
The steps and any description are KEGG's general ones. This genome's genes are matched to them by orthology.

Interactions and regulation (reference wiring, genes placed by orthology):
* Orthophosphate is linked to phoR (relation type not given).
* phoR activates phoB/BMAA1614 [phoB] by phosphorylation.
* phoB/BMAA1614 [phoB] induces expression of BMA0106 [ALP].
* Nitrate/Nitrite is linked to BMA1735 [narX] (relation type not given).
* BMA1735 [narX] activates BMA1736 [narL] by phosphorylation.
* BMA1736 [narL] induces expression of narG, narH, narJ and narI.
* Potassium cation is linked to BMA0751 [envZ]/BMA1486 [envZ] (relation type not given).
* BMA0751 [envZ]/BMA1486 [envZ] activates ompR/risA by phosphorylation.
* Copper is linked to irlS (relation type not given).
* irlS activates irlR by phosphorylation.
* irlR induces expression of BMA3374 [cusC], BMA3377 [cusF], BMA3375 [cusB] and BMA3376 [cusA].
* kdpE induces expression of kdpA, kdpB and kdpC.
* tctE/BMA2677 [tctE] activates BMA2676 [tctD]/BMAA1127 [tctD] by phosphorylation.
* glnD activates BMA0742 [glnB].
* BMA0742 [glnB] activates ntrB.
* ntrB activates ntrC by phosphorylation.
* ntrC induces expression of glnA/BMA0656 [glnA].
* Nitrogen is linked to ntrB and BMA0148 [ntrY] (relation type not given).
* BMA0148 [ntrY] activates BMA0149 [ntrX] by phosphorylation.
* dctD-1/dctD-2 induces expression of dctA-1/dctA-2.
* rpoN induces expression of BMA0278 [pilA].
* The complex of cheA + BMA0264 [aer] group (BMA0264 [aer], BMAA1487 [aer], BMA2857 [tsr], BMA3389 [tsr], BMAA1298 [tsr], BMAA1860 [tsr], BMA0617 [mcp], BMA0931 [mcp], BMA1130 [mcp], BMA2894 [mcp], BMA3184 [mcp], BMAA0135 [mcp], BMAA0152 [mcp], BMAA1872 [mcp]) + cheW-1/cheW-2 activates cheY/BMA2860 [cheY] and cheB by phosphorylation.
* cheB inhibits BMA0264 [aer] group by demethylation.
* cheR activates BMA0264 [aer] group by methylation.
* The complex of BMAA0217 [wspA] + BMAA0218 [wspB]/BMAA0220 [wspD] + BMAA0221 [wspE] activates BMAA0221.1 [wspF] by phosphorylation.
* BMAA0221.1 [wspF] inhibits BMAA0217 [wspA] by demethylation.
* BMAA0219 [wspC] activates BMAA0217 [wspA] by methylation.
* BMA3251 [regB] activates BMA3252 [regA] by phosphorylation.
* BMA3252 [regA] induces expression of BMA0675 [CYC]/BMA2798 [CYC], petA, petB, petC, cydA/BMAA1835 [cydA], cydB/cioB and BMA3176 [cydX].
* BMA3322 [flgM] inhibits fliA.

Genes:
* phoR (BMA0786): histidine protein kinase PhoR [K07636; EC 2.7.13.3]
* phoB (BMA0785): DNA-binding response regulator PhoB [K07657]
* BMAA1614: DNA-binding response regulator [K07657]
* BMA0106: alkaline phosphatase family protein [K01077; EC 3.1.3.1]
* pstS (BMA0780): phosphate ABC transporter, periplasmic phosphate-binding protein [K02040]
* BMA0751: osmolarity sensor protein EnvZ, putative [K07638; EC 2.7.13.3]
* BMA1486: sensor histidine kinase RisS [K07638; EC 2.7.13.3]
* ompR (BMA0750): DNA-binding response regulator OmpR [K07659]
* risA (BMA1485): DNA-binding response regulator RisA [K07659]
* BMA0310: serine protease [K04771; EC 3.4.21.107]
* BMA0539: serine protease, MucD [K04771; EC 3.4.21.107]
* mexE (BMA1643): multidrug efflux RND membrane fusion protein MexE [K07799]
* BMA1644: AcrB/AcrD/AcrF family protein [K07788]
* irlS (BMAA1027): sensor histidine kinase IrlS [K07644; EC 2.7.13.3]
* irlR (BMAA1028): DNA-binding response regulator IrlR [K07665]
* BMA3374: outer membrane efflux protein [K07796]
* BMA3377: conserved hypothetical protein [K07810]
* BMA3375: efflux transporter, RND family, MFP subunit [K07798]
* BMA3376: heavy metal efflux pump, CzcA family [K07787]
* BMA2864: flagellar transcriptional activator FlhD [K02403]
* flhC (BMA2863): flagellar transcriptional activator FlhC [K02402]
* fliC (BMA2873): flagellin [K02406]
* fliA (BMA2843): RNA polymerase sigma factor for flagellar operon FliA [K02405]
* motA (BMA2862): chemotaxis MotA protein [K02556]
* kdpE (BMA1872): DNA-binding response regulator KdpE [K07667]
* kdpA (BMA1876): K+-transporting ATPase, A subunit [K01546]
* kdpB (BMA1875): K+-transporting ATPase, B subunit [K01547; EC 7.2.2.6]
* kdpC (BMA1874): K+-transporting ATPase, C subunit [K01548]
* BMA2677: sensor histidine kinase [K07649; EC 2.7.13.3]
* tctE (BMAA1126): sensor histidine kinase [K07649; EC 2.7.13.3]
* BMA2676: DNA-binding response regulator [K07774]
* BMAA1127: DNA-binding response regulator TctD [K07774]
* BMA3189: cytochrome c assembly family protein [K02259; EC 1.17.99.9]
* sacB (BMAA0466): levansucrase [K00692; EC 2.4.1.10]
* dnaA (BMA0001): chromosomal replication initiator protein DnaA [K02313]
* vanX (BMAA1273): D-alanyl-D-alanine dipeptidase [K08641; EC 3.4.13.22]
* BMAA1752: putative lyase [K01644; EC 4.1.3.34]
* BMAA1951: putative citrate lyase, beta subunit [K01644; EC 4.1.3.34]
* BMA1735: nitrate/nitrite sensory protein NarX, putative [K07673; EC 2.7.13.3]
* BMA1736: DNA-binding response regulator NarL [K07684]
* narG (BMA1731): nitrate reductase, alpha subunit [K00370; EC 1.7.5.1, 1.7.99.-]
* narH (BMA1732): nitrate reductase, beta subunit [K00371; EC 1.7.5.1, 1.7.99.-]
* narI (BMA1734): nitrate reductase, gamma subunit [K00374; EC 1.7.5.1, 1.7.99.-]
* narJ (BMA1733): nitrate reductase, delta subunit [K00373]
* BMAA0910: sensory box histidine kinase/response regulator [K07675; EC 2.7.13.3]
* BMA0879: DNA-binding response regulator [K07687]
* BMA1034: DNA-binding response regulator [K07687]
* BMA0599: fatty acid desaturase domain protein [K10255; EC 1.14.19.23, 1.14.19.45]
* BMA0724: lipoprotein, putative [K27078]
* BMA0872: conserved hypothetical protein [K27078]
* BMA0877: conserved hypothetical protein [K27078]
* BMA0722: conserved hypothetical protein [K07346]
* BMA0875: fimbrial assembly chaperone, putative [K07346]
* BMA1022: fimbrial chaperone protein [K07346]
* BMA0719: fimbrial usher protein [K07347]
* BMA1023: outer membrane usher protein [K07347]
* BMA1291: conserved hypothetical protein [K02279]
* BMA1290: type II/III secretion system protein [K02280]
* BMA1289: conserved hypothetical protein [K02282]
* BMA1286: membrane protein, putative [K12511]
* BMA1285: TPR domain protein [K27079]
* BMA1283: conserved hypothetical protein [K27080]
* BMAA0321: conserved hypothetical protein [K27080]
* glnD (BMA1557): protein-P-II uridylyltransferase [K00990; EC 2.7.7.59]
* BMA0742: nitrogen regulatory protein P-II [K04751]
* ntrB (BMA1741): nitrogen regulation protein [K07708; EC 2.7.13.3]
* ntrC (BMA1740): nitrogen regulation protein NR(I) [K07712]
* BMA0656: glutamine synthetase family protein [K01915; EC 6.3.1.2]
* glnA (BMA1743): glutamine synthetase, type I [K01915; EC 6.3.1.2]
* BMA0148: nitrogen regulation protein NtrY, putative [K13598; EC 2.7.13.3]
* BMA0149: DNA-binding response regulator [K13599]
* fadA (BMA0096): 3-ketoacyl-CoA thiolase [K00626; EC 2.3.1.9]
* BMA1316: beta-ketothiolase [K00626; EC 2.3.1.9]
* phbA (BMA1321): acetyl-CoA acetyltransferase [K00626; EC 2.3.1.9]
* dctD-1 (BMA3226): C4-dicarboxylate transport transcriptional regulatory protein [K10126]
* dctD-2 (BMAA0071): C4-dicarboxylate transport transcriptional regulatory protein [K10126]
* dctA-1 (BMA2461): C4-dicarboxylate transport protein [K11103]
* dctA-2 (BMA3228): C4-dicarboxylate transport protein [K11103]
* rpoN (BMA3108): RNA polymerase sigma-54 factor [K03092]
* BMA0278: type IV pilin, putative [K02650]
* cheR (BMA2856): chemotaxis protein methyltransferase CheR [K00575; EC 2.1.1.80]
* BMA0617: methyl-accepting chemotaxis protein, putative [K03406]
* BMA0931: methyl-accepting chemotaxis protein, putative [K03406]
* BMA1130: methyl-accepting chemotaxis protein [K03406]
* BMA2894: methyl-accepting chemotaxis protein, putative [K03406]
* BMA3184: methyl-accepting chemotaxis protein [K03406]
* BMAA0135: putative methyl-accepting chemotaxis protein [K03406]
* BMAA0152: methyl-accepting chemotaxis protein [K03406]
* BMAA1872: methyl-accepting chemotaxis protein [K03406]
* BMA2857: methyl-accepting chemotaxis protein, putative [K05874]
* BMA3389: methyl-accepting chemotaxis protein, putative [K05874]
* BMAA1298: methyl-accepting chemotaxis protein [K05874]
* BMAA1860: methyl-accepting chemotaxis protein [K05874]
* BMA0264: methyl-accepting chemotaxis protein [K03776]
* BMAA1487: methyl-accepting chemotaxis protein [K03776]
* cheW-1 (BMA1129): chemotaxis protein CheW [K03408]
* cheW-2 (BMA2858): chemotaxis protein CheW [K03408]
* cheA (BMA2859): chemotaxis protein CheA [K03407; EC 2.7.13.3]
* cheY (BMA2852): chemotaxis protein CheY [K03413]
* BMA2860: chemotaxis response regulator [K03413]
* cheB (BMA2854): protein-glutamate methylesterase CheB [K03412; EC 3.1.1.61, 3.5.1.44]
* BMAA0219: CheR methyltransferase, SAM binding/TPR domain protein [K13486]
* BMAA0217: putative methyl-accepting chemotaxis protein [K13487]
* BMAA0218: cheW domain protein [K13488]
* BMAA0220: chemotaxis protein cheW [K13489]
* BMAA0221: putative chemotaxis sensor histidine kinase [K13490]
* BMAA0221.1: hypothetical protein [K13491; EC 3.1.1.61]
* gltL (BMA2434): glutamate/aspartate ABC transporter, ATP-binding protein [K10004; EC 7.4.2.1]
* gltK (BMA2435): glutamate/aspartate ABC transporter, permease protein [K10002]
* BMA2266: transcriptional regulator, putative [K10914]
* glsA (BMAA0814): glutaminase A [K01425; EC 3.5.1.2]
* BMA3251: sensor histidine kinase [K15011; EC 2.7.13.3]
* BMA3252: response regulator [K15012]
* petA (BMA2698): ubiquinol-cytochrome c reductase, iron-sulfur subunit [K00411; EC 7.1.1.8]
* petB (BMA2697): ubiquinol-cytochrome c reductase, cytochrome b [K00412]
* petC (BMA2696): ubiquinol-cytochrome c reductase, cytochrome c1 [K00413]
* BMA0675: cytochrome c family protein [K08738]
* BMA2798: cytochrome c family protein [K08738]
* cydA (BMA3178): cytochrome d ubiquinol oxidase, subunit I [K00425; EC 7.1.1.7]
* BMAA1835: ubiquinol oxidase family protein [K00425; EC 7.1.1.7]
* cydB (BMA3177): cytochrome d ubiquinol oxidase, subunit II [K00426; EC 7.1.1.7]
* cioB (BMAA1836): cyanide-insensitive terminal oxidase [K00426; EC 7.1.1.7]
* BMA3176: cyd operon protein YbgT [K00424; EC 7.1.1.7]
* BMA2822: type I secretion outer membrane protein, TolC family [K12340]
* BMAA0997: putative outer membrane protein TolC [K12340]
* BMA0047: capsular polysaccharide biosynthesis/export periplasmic protein [K01991]
* BMA2307: capsular polysaccharide biosynthesis/export periplasmic protein [K01991]
* ptpA (BMA1710): low molecular weight protein-tyrosine-phosphatase [K25307; EC 3.1.3.48]
* BMAA0085: putative exopolysaccharide tyrosine-protein kinase [K16692; EC 2.7.10.3]
* BMAA1347: autoinducer synthetase family protein [K13061; EC 2.3.1.184]
* cepR (BMAA1345): N-acyl homoserine lactone transcriptional regulator [K19666]
* BMAA1182: RNA polymerase sigma-70 factor, ECF family [K23514]
* BMAA1181: FecR family protein [K07165]
* BMA3322: negative regulator of flagellin synthesis FlgM, putative [K02398]

Compounds on the reference map, across all species:
Oxygen; Orthophosphate; L-Glutamate; D-Glucose; Manganese; Oxaloacetate; Zinc cation; Succinate; L-Aspartate; L-Glutamine; Copper; Nitrite; D-Glucose 6-phosphate; Fumarate; (S)-Malate; Citrate; Acetoacetate; CO; Potassium cation; Nitrate; Hydrogen; Nickel; Magnesium cation; Ubiquinone; Nitric oxide; L-Noradrenaline; Nitrogen; L-Adrenaline; Menaquinone; L-Fucose; Trimethylamine N-oxide; Bacitracin; Tetrathionate; (3R)-3-Hydroxydodecanoyl-[acyl-carrier protein]; 2-Demethylmenaquinone; Fe-enterobactin; Vancomycin; Lead; Polymyxin B; N-(3-(S)-Hydroxybutyryl)homoserine lactone; 3-Hydroxy-palmitic acid methyl ester; Ramoplanin A2; Colistin sulfate; Fe3+; AI-2; 3',5'-Cyclic diGMP; CAI-1; 12-Methyltetradecanoic acid; cis-11-Methyl-2-dodecenoic acid; AIP-1; CSP; AIP-2; AIP-3; AIP-4; AgrD1 peptide

This pathway is Two-component system - Burkholderia mallei ATCC 23344.
KEGG pathway bma02020
Class: Environmental Information Processing > Signal transduction

Two-component signal transduction systems enable bacteria to sense, respond, and adapt to changes in their environment or in their intracellular state. Each two-component system consists of a sensor protein-histidine kinase (HK) and a response regulator (RR). In the prototypical two-component pathway, the sensor HK phosphorylates its own conserved His residue in response to a signal(s) in the environment. Subsequently, the phosphoryl group of HK is transferred onto a specific Asp residue on the RR. The activated RR can then effect changes in cellular physiology, often by regulating gene expression. Two-component pathways thus often enable cells to sense and respond to stimuli by inducing changes in transcription.

Related pathways:
* Oxidative phosphorylation; Peptidoglycan biosynthesis; Nitrogen metabolism; Bacterial chemotaxis; Flagellar assembly; Bacterial secretion system
